A KEGG organism pathway
Organism: Pseudoalteromonas sp. LC2018020214 (Prokaryotes > Bacteria > other Gammaproteobacteria > Pseudoalteromonas)
Projected from a reference pathway through KEGG orthologs, so not all of it need apply to this organism.

## Reactions
  Palmitoyl-CoA => Hexadecanoic acid. Palmitoyl-CoA + H2O <=> CoA + Hexadecanoic acid (R01274, EC 3.1.2.2, 3.1.2.20, 3.1.2.-). Catalysed by acyl-CoA thioesterase I: JG479_06040; acyl-CoA thioesterase II: tesB (JG479_14985).
  Stearoyl-CoA => Oleoyl-CoA. Stearoyl-CoA + 2 Ferrocytochrome b5 + Oxygen + 2 H+ <=> Oleoyl-CoA + 2 Ferricytochrome b5 + 2 H2O (R02222, EC 1.14.19.1). Catalysed by stearoyl-CoA desaturase (Delta-9 desaturase): JG479_00690.
  Links Stearoyl-CoA and Oleoyl-CoA. Stearoyl-CoA + NADPH + H+ + Oxygen <=> Oleoyl-CoA + NADP+ + 2 H2O (R12048, EC 1.14.19.-). Catalysed by NADPH-dependent stearoyl-CoA 9-desaturase: JG479_09350; stearoyl-CoA 9-desaturase NADPH oxidoreductase: JG479_09355.
  Palmitoyl-CoA => Palmitoleoyl-CoA. Palmitoyl-CoA + 2 Ferrocytochrome b5 + Oxygen + 2 H+ <=> Palmitoleoyl-CoA + 2 Ferricytochrome b5 + 2 H2O (R12173, EC 1.14.19.1). Catalysed by stearoyl-CoA desaturase (Delta-9 desaturase): JG479_00690.

This pathway is Biosynthesis of unsaturated fatty acids - Pseudoalteromonas sp. LC2018020214.
KEGG pathway pslc01040
Class: Metabolism > Lipid metabolism
